One subsystem of 28118.6 (emmamglass/PATHGENN), a genome-scale metabolic model of Odoribacter splanchnicus: 3 reactions and 4 genes.
The model file names no subsystems; reactions are grouped by the subsystem or pathway that their identifiers have in BiGG, VMH, KEGG or MetaCyc, so a group may be only a fragment of its pathway.
Gene identifiers with a prefix, such as sphx:E5675_16840, appear to be sequence matches in KEGG and can belong to other species.

1. Phosphonoacetate phosphonohydrolase, EC 3.11.1.2
   Fosfonet + H2O -> Phosphate + Acetate + H+  (cytosol)
   Genes: sphx:E5675_16840

2. (2-Aminoethyl)phosphonate:pyruvate aminotransferase, EC 2.6.1.37
   Ciliatine + Pyruvate <-> Phosphonoacetaldehyde + L-Alanine  (cytosol)
   Genes: pdi:BDI_2851 or bdo:EL88_08085

3. 2-Phosphonoacetaldehyde phosphonohydrolase, EC 3.11.1.1
   Phosphonoacetaldehyde + H2O -> Phosphate + H+ + Acetaldehyde  (cytosol)
   Genes: osp:Odosp_3051

Genes: sphx:E5675_16840, pdi:BDI_2851, bdo:EL88_08085, osp:Odosp_3051

Subsystem: Phosphonate and phosphinate metabolism